Starch and sucrose metabolism in Lactobacillus delbrueckii subsp. delbrueckii
Subsystem of Lactobacillus delbrueckii subsp. delbrueckii strain KCTC 13731 (Tjmoutinho/Lactobacillus), a genome-scale metabolic model of Lactobacillus delbrueckii subsp. delbrueckii. It holds 9 reactions and 9 genes.
The model file names no subsystems; reactions are grouped by the subsystem or pathway that their identifiers have in BiGG, VMH, KEGG or MetaCyc, so a group may be only a fragment of its pathway.

1. alpha,alpha-Trehalose:orthophosphate beta-D-glucosyltransferase (rxn01966_c), EC 2.4.1.64
   Phosphate + TRHL ⇌ D-Glucose + beta-D-Glucose 1-phosphate  (cytosol)
   Genes: 83684_._5_._peg_._168

2. Maltose:phosphate 1-beta-D-glucosyltransferase (rxn01132_c), EC 2.4.1.8
   Phosphate + Maltose ⇌ D-Glucose + beta-D-Glucose 1-phosphate  (cytosol)
   Genes: 83684_._5_._peg_._168

3. alpha,alpha-Trehalose-6-phosphate phosphoglucohydrolase (rxn00606_c), EC 3.2.1.122, 3.2.1.93
   H2O + Trehalose 6-phosphate ⇌ D-Glucose + D-glucose-6-phosphate  (cytosol)
   Genes: 83684_._5_._peg_._1689

4. Maltodextrin glucosidase (maltotriose) (rxn05746_c), EC 2.4.1.8, 3.2.1.20
   H2O + Amylotriose ⇌ D-Glucose + Maltose  (cytosol)
   Genes: 83684_._5_._peg_._166

5. maltose glucohydrolase (rxn00022_c), EC 3.2.1.20
   H2O + Maltose → 2 D-Glucose  (cytosol)
   Genes: 83684_._5_._peg_._166 or 83684_._5_._peg_._174

6. beta-D-Glucose 1-phosphate 1,6-phosphomutase (rxn01967_c), EC 5.4.2.6
   beta-D-Glucose 1-phosphate ⇌ beta-D-Glucose 6-phosphate  (cytosol)
   Genes: 83684_._5_._peg_._169 or 83684_._5_._peg_._169

7. Maltose-6'-phosphate 6-phosphoglucohydrolase (rxn00607_c), EC 3.2.1.122
   H2O + maltose-6-phosphate → D-Glucose + D-glucose-6-phosphate  (cytosol)
   Genes: 83684_._5_._peg_._1584

8. sucrose:phosphate alpha-D-glucosyltransferase (rxn00577_c), EC 2.4.1.7
   Phosphate + Sucrose ⇌ D-Fructose + Glucose-1-phosphate  (cytosol)
   Genes: 83684_._5_._peg_._51

9. 3-phospho-D-glyceroyl-phosphate:alpha-D-glucose-1-phosphate 6-phosphotransferase (rxn01215_c), EC 2.7.1.106
   H+ + Glucose-1-phosphate + 1,3-Bisphospho-D-glycerate ⇌ 3-Phosphoglycerate + alpha-D-glucose-1,6-biphosphate  (cytosol)
   Genes: 83684_._5_._peg_._1552 or 83684_._5_._peg_._755